1408268.58 (emmamglass/PATHGENN): Transport
Organism: Corynebacterium ulcerans FRC58
34 reactions.
The model file names no subsystems; reactions are grouped by the subsystem or pathway that their identifiers have in BiGG, VMH, KEGG or MetaCyc, so a group may be only a fragment of its pathway.

- Nicotinamide [extracellular] -> Nicotinamide [cytosol]. Nicotinamide Transport, no gene assigned.
- Co2+ [extracellular] -> Co2+ [cytosol]. cobalt (Co+2) transport via diffusion (extracellular to periplasm), no gene assigned.
- L-Methionine [extracellular] -> L-Methionine [cytosol]. L-methionine transport via diffusion (extracellular to periplasm), no gene assigned.
- L-Valine [extracellular] -> L-Valine [cytosol]. Trans-Rxnbwi-115362.Ce.Maizeexp.Val_Val, no gene assigned.
- Mn2+ [extracellular] -> Mn2+ [cytosol]. manganese transport in via permease (no H+), no gene assigned.
- Riboflavin [extracellular] -> Riboflavin [cytosol]. Riboflavin permease, no gene assigned.
- L-Tryptophan [extracellular] -> L-Tryptophan [cytosol]. tryptophan uptake, no gene assigned.
- L-Tyrosine [extracellular] -> L-Tyrosine [cytosol]. L-tyrosine transport via diffusion (extracellular to periplasm), no gene assigned.
- L-Glutamate [extracellular] + L-Aspartate [extracellular] -> L-Glutamate [cytosol] + L-Aspartate [cytosol]. Aspartate-glutamate transporter, no gene assigned.
- HYXN [extracellular] -> HYXN [cytosol]. Hypoxanthine transport via diffusion (extracellular to periplasm), no gene assigned.
- Ca2+ [extracellular] -> Ca2+ [cytosol]. calcium (Ca+2) transport via diffusion (extracellular to periplasm), no gene assigned.
- Thyminose [extracellular] -> Thyminose [cytosol]. Trans-Rxnavi-26433.Ce.Brachyexp.2-Deoxyribose_2-Deoxyribose, no gene assigned.
- L-Glutamate [extracellular] + L-Proline [extracellular] -> L-Glutamate [cytosol] + L-Proline [cytosol]. -, no gene assigned.
- Phosphate [extracellular] -> Phosphate [cytosol]. phosphate transport via diffusion (extracellular to periplasm), no gene assigned.
- Folate [extracellular] -> Folate [cytosol]. Folate Transport (Plasma Membrane), no gene assigned.
- BIOT [extracellular] -> BIOT [cytosol]. TRANS-RXN0-240.cp, no gene assigned.
- K+ [extracellular] -> K+ [cytosol]. Potassium uptake (EC 1.A.1.-.-), no gene assigned.
- L-Leucine [extracellular] -> L-Leucine [cytosol]. L-leucine transport via diffusion (extracellular to periplasm), no gene assigned.
- L-Valine [extracellular] + Na+ [extracellular] -> Na+ [cytosol] + L-Valine [cytosol]. L-Valine Transport In Via Sodium Symport, no gene assigned.
- L-Isoleucine [extracellular] -> L-Isoleucine [cytosol]. L-isoleucine transport via diffusion (extracellular to periplasm), no gene assigned.
- Mg [extracellular] -> Mg [cytosol]. magnesium transport in/out via permease (no H+) (EC 1.A.35.-.-), no gene assigned.
- L-Lysine [extracellular] -> L-Lysine [cytosol]. Trans-Rxnbwi-115362.Ce.Maizeexp.Lys_Lys, no gene assigned.
- Cl- [extracellular] -> Cl- [cytosol]. chloride (Cl-1) transport via diffusion (extracellular to periplasm), no gene assigned.
- Cytosine [extracellular] -> Cytosine [cytosol]. cytosine transport via diffusion (extracellular to periplasm), no gene assigned.
- L-Histidine [extracellular] -> L-Histidine [cytosol]. L-histidine transport via diffusion (extracellular to periplasm), no gene assigned.
- Pyridoxol [extracellular] -> Pyridoxol [cytosol]. Vitamin B6 Transport (Plasma Membrane), no gene assigned.
- L-Phenylalanine [extracellular] -> L-Phenylalanine [cytosol]. L-phenylalanine transport via diffusion (extracellular to periplasm), no gene assigned.
- D-Glucose [extracellular] -> D-Glucose [cytosol]. glucose transport via diffusion (extracellular to periplasm), no gene assigned.
- Glycine [extracellular] -> Glycine [cytosol]. Trans-Rxnbwi-115362.Ce.Maizeexp.Gly_Gly, no gene assigned.
- L-Arginine [extracellular] + L-Glutamine [extracellular] -> L-Arginine [cytosol] + L-Glutamine [cytosol]. sodium independent glutamine/arginine exchange, no gene assigned.
- L-Threonine [extracellular] -> L-Threonine [cytosol]. L-threonine transport via diffusion (extracellular to periplasm), no gene assigned.
- L-Serine [extracellular] -> L-Serine [cytosol]. L-serine transport via diffusion (extracellular to periplasm), no gene assigned.
- L-Asparagine [extracellular] -> L-Asparagine [cytosol]. Trans-Rxnbwi-115362.Ce.Maizeexp.Asn_Asn, no gene assigned.
- L-Cysteine [extracellular] -> L-Cysteine [cytosol]. L-cysteine transport via diffusion (extracellular to periplasm), no gene assigned.